# Microbial metabolism in diverse environments - Xenorhabdus bovienii SS-2004 (part 1 of 2)
KEGG pathway xbo01120
Organism: Xenorhabdus bovienii SS-2004 (Prokaryotes > Bacteria > Enterobacteria > Xenorhabdus)
Projected from a reference pathway through KEGG orthologs, so not all of it need apply to this organism.
Class: Pathway map

## Pentose phosphate pathway (Pentose phosphate cycle) (module M00004, complete in this genome)
1. beta-D-Glucose 6-phosphate <=> D-Glucono-1,5-lactone 6-phosphate. beta-D-Glucose 6-phosphate + NADP+ <=> D-Glucono-1,5-lactone 6-phosphate + NADPH + H+ (R02736, EC 1.1.1.363, 1.1.1.49). Catalysed by glucose-6-phosphate 1-dehydrogenase: zwf (XBJ1_2233). Alternatively: beta-D-Glucose 6-phosphate + NAD+ <=> D-Glucono-1,5-lactone 6-phosphate + NADH + H+ (R10907, EC 1.1.1.363). Catalysed by glucose-6-phosphate 1-dehydrogenase: zwf.
2. D-Glucono-1,5-lactone 6-phosphate <=> 6-Phospho-D-gluconate. D-Glucono-1,5-lactone 6-phosphate + H2O <=> 6-Phospho-D-gluconate (R02035, EC 3.1.1.31). Catalysed by 6-phosphogluconolactonase: ybhE (XBJ1_1028).
3. 6-Phospho-D-gluconate <=> D-Ribulose 5-phosphate. 6-Phospho-D-gluconate + NADP+ <=> D-Ribulose 5-phosphate + CO2 + NADPH + H+ (R01528, EC 1.1.1.44). Catalysed by 6-phosphogluconate dehydrogenase: gnd (XBJ1_0927). Alternatively: 6-Phospho-D-gluconate + NAD+ <=> D-Ribulose 5-phosphate + CO2 + NADH + H+ (R10221, EC 1.1.1.343). Catalysed by 6-phosphogluconate dehydrogenase: gnd.
4. D-Ribulose 5-phosphate <=> D-Xylulose 5-phosphate (R01529, EC 5.1.3.1). Catalysed by ribulose-phosphate 3-epimerase: rpe (XBJ1_0054).
5. From the product of step 3: D-Ribulose 5-phosphate <=> D-Ribose 5-phosphate. D-Ribose 5-phosphate <=> D-Ribulose 5-phosphate (R01056, EC 5.3.1.6). Catalysed by ribose 5-phosphate isomerase A: rpiA (XBJ1_3445).
6. D-Ribose 5-phosphate + D-Xylulose 5-phosphate <=> Sedoheptulose 7-phosphate + D-Glyceraldehyde 3-phosphate. Sedoheptulose 7-phosphate + D-Glyceraldehyde 3-phosphate <=> D-Ribose 5-phosphate + D-Xylulose 5-phosphate (R01641, EC 2.2.1.1). Catalysed by transketolase: tktA (XBJ1_3080).
7. Sedoheptulose 7-phosphate + D-Glyceraldehyde 3-phosphate <=> D-Erythrose 4-phosphate + D-Fructose 6-phosphate (R08575, EC 2.2.1.2). Catalysed by transaldolase: talB (XBJ1_3511).
8. D-Erythrose 4-phosphate + D-Xylulose 5-phosphate <=> D-Fructose 6-phosphate + D-Glyceraldehyde 3-phosphate. D-Fructose 6-phosphate + D-Glyceraldehyde 3-phosphate <=> D-Erythrose 4-phosphate + D-Xylulose 5-phosphate (R01067, EC 2.2.1.1). Catalysed by transketolase: tktA.
9. D-Fructose 6-phosphate <=> alpha-D-Glucose 6-phosphate. alpha-D-Glucose 6-phosphate <=> D-Fructose 6-phosphate (R13199, EC 5.3.1.9). Catalysed by glucose-6-phosphate isomerase: pgi (XBJ1_4002).
10. alpha-D-Glucose 6-phosphate <=> beta-D-Glucose 6-phosphate (R02739, EC 5.1.3.15, 5.3.1.9). Catalysed by glucose-6-phosphate 1-epimerase: XBJ1_2453; glucose-6-phosphate isomerase: pgi.

## Phenylacetate degradation, phenylaxetate => acetyl-CoA/succinyl-CoA (module M00878, complete in this genome)
1. Phenylacetic acid <=> Phenylacetyl-CoA. ATP + Phenylacetic acid + CoA <=> AMP + Diphosphate + Phenylacetyl-CoA (R02539, EC 6.2.1.30). Catalysed by phenylacetate-CoA ligase: paaK (XBJ1_0117).
2. Phenylacetyl-CoA <=> 2-(1,2-Epoxy-1,2-dihydrophenyl)acetyl-CoA. Phenylacetyl-CoA + Oxygen + NADPH + H+ <=> 2-(1,2-Epoxy-1,2-dihydrophenyl)acetyl-CoA + H2O + NADP+ (R09838, EC 1.14.13.149). Catalysed by ring-1,2-phenylacetyl-CoA epoxidase subunit PaaA: paaA (XBJ1_0127); ring-1,2-phenylacetyl-CoA epoxidase subunit PaaB: paaB (XBJ1_0126); ring-1,2-phenylacetyl-CoA epoxidase subunit PaaC: paaC (XBJ1_0125); ring-1,2-phenylacetyl-CoA epoxidase subunit PaaD: paaD (XBJ1_0124); ring-1,2-phenylacetyl-CoA epoxidase subunit PaaE: paaE (XBJ1_0123).
3. 2-(1,2-Epoxy-1,2-dihydrophenyl)acetyl-CoA <=> 2-Oxepin-2(3H)-ylideneacetyl-CoA (R09837, EC 5.3.3.18). Catalysed by 2-(1,2-epoxy-1,2-dihydrophenyl)acetyl-CoA isomerase: paaG (XBJ1_0121).
4. 2-Oxepin-2(3H)-ylideneacetyl-CoA <=> 3-Oxo-5,6-dehydrosuberyl-CoA semialdehyde. 2-Oxepin-2(3H)-ylideneacetyl-CoA + H2O <=> 3-Oxo-5,6-dehydrosuberyl-CoA semialdehyde (R09836, EC 3.3.2.12). Catalysed by oxepin-CoA hydrolase / 3-oxo-5,6-dehydrosuberyl-CoA semialdehyde dehydrogenase: maoC (XBJ1_0128).
5. 3-Oxo-5,6-dehydrosuberyl-CoA semialdehyde <=> 3-Oxo-5,6-dehydrosuberyl-CoA. 3-Oxo-5,6-dehydrosuberyl-CoA semialdehyde + NADP+ + H2O <=> 3-Oxo-5,6-dehydrosuberyl-CoA + NADPH + H+ (R09820, EC 1.2.1.91). Catalysed by oxepin-CoA hydrolase / 3-oxo-5,6-dehydrosuberyl-CoA semialdehyde dehydrogenase: maoC.
6. 3-Oxo-5,6-dehydrosuberyl-CoA <=> 5-Carboxy-2-pentenoyl-CoA. 3-Oxo-5,6-dehydrosuberyl-CoA + CoA <=> 5-Carboxy-2-pentenoyl-CoA + Acetyl-CoA (R09839, EC 2.3.1.223). Catalysed by 3-oxo-5,6-didehydrosuberyl-CoA/3-oxoadipyl-CoA thiolase: paaJ (XBJ1_0118); 2-(1,2-epoxy-1,2-dihydrophenyl)acetyl-CoA isomerase: paaG.
7. 5-Carboxy-2-pentenoyl-CoA <=> (3S)-3-Hydroxyadipyl-CoA. 5-Carboxy-2-pentenoyl-CoA + H2O <=> (3S)-3-Hydroxyadipyl-CoA (R06942, EC 4.2.1.17). Catalysed by enoyl-CoA hydratase: paaF (XBJ1_0122); 3-hydroxyacyl-CoA dehydrogenase / enoyl-CoA hydratase / 3-hydroxybutyryl-CoA epimerase: fadJ (XBJ1_2992); 3-hydroxyacyl-CoA dehydrogenase / enoyl-CoA hydratase / 3-hydroxybutyryl-CoA epimerase / enoyl-CoA isomerase: fadB (XBJ1_0517).
8. (3S)-3-Hydroxyadipyl-CoA <=> 3-Oxoadipyl-CoA. (3S)-3-Hydroxyadipyl-CoA + NAD+ <=> 3-Oxoadipyl-CoA + NADH + H+ (R06941, EC 1.1.1.157, 1.1.1.35). Catalysed by 3-hydroxybutyryl-CoA dehydrogenase: paaH (XBJ1_0120), XBJ1_2687; 3-hydroxyacyl-CoA dehydrogenase / enoyl-CoA hydratase / 3-hydroxybutyryl-CoA epimerase: fadJ; 3-hydroxyacyl-CoA dehydrogenase / enoyl-CoA hydratase / 3-hydroxybutyryl-CoA epimerase / enoyl-CoA isomerase: fadB.
9. 3-Oxoadipyl-CoA <=> Succinyl-CoA. Succinyl-CoA + Acetyl-CoA <=> CoA + 3-Oxoadipyl-CoA (R00829, EC 2.3.1.16, 2.3.1.174). Catalysed by acetyl-CoA acyltransferase: fadA (XBJ1_0516), fadI (XBJ1_2993); 3-oxo-5,6-didehydrosuberyl-CoA/3-oxoadipyl-CoA thiolase: paaJ.

## Homoprotocatechuate degradation, homoprotocatechuate => 2-oxohept-3-enedioate (module M00533, complete in this genome)
1. 3,4-Dihydroxyphenylacetate <=> 2-Hydroxy-5-carboxymethylmuconate semialdehyde. 3,4-Dihydroxyphenylacetate + Oxygen <=> 2-Hydroxy-5-carboxymethylmuconate semialdehyde (R03303, EC 1.13.11.15). Catalysed by 3,4-dihydroxyphenylacetate 2,3-dioxygenase: XBJ1_0869.
2. 2-Hydroxy-5-carboxymethylmuconate semialdehyde <=> 5-Carboxymethyl-2-hydroxymuconate. 2-Hydroxy-5-carboxymethylmuconate semialdehyde + NAD+ + H2O <=> 5-Carboxymethyl-2-hydroxymuconate + NADH + H+ (R04418, EC 1.2.1.60). Catalysed by 5-carboxymethyl-2-hydroxymuconic-semialdehyde dehydrogenase: XBJ1_0868.
3. 5-Carboxymethyl-2-hydroxymuconate <=> 5-Carboxy-2-oxohept-3-enedioate (R04379, EC 5.3.3.10). Catalysed by 5-carboxymethyl-2-hydroxymuconate isomerase: XBJ1_0870.
4. 5-Carboxy-2-oxohept-3-enedioate <=> 2-Hydroxyhepta-2,4-dienedioate. 5-Carboxy-2-oxohept-3-enedioate <=> 2-Hydroxyhepta-2,4-dienedioate + CO2 (R04380, EC 4.1.1.68). Catalysed by 5-oxopent-3-ene-1,2,5-tricarboxylate decarboxylase / 2-hydroxyhepta-2,4-diene-1,7-dioate isomerase: XBJ1_0866, XBJ1_0867.
5. 2-Hydroxyhepta-2,4-dienedioate <=> 2-Oxohept-3-enedioate. 2-Oxohept-3-enedioate <=> 2-Hydroxyhepta-2,4-dienedioate (R04134, EC 5.3.3.-). Catalysed by 5-oxopent-3-ene-1,2,5-tricarboxylate decarboxylase / 2-hydroxyhepta-2,4-diene-1,7-dioate isomerase: XBJ1_0866, XBJ1_0867.

## Methylcitrate cycle (module M00982, complete in this genome)
1. Oxaloacetate + Propanoyl-CoA <=> 2-Methylcitrate. 2-Methylcitrate + CoA <=> Propanoyl-CoA + Oxaloacetate + H2O (R00931, EC 2.3.3.5). Catalysed by 2-methylcitrate synthase: prpC (XBJ1_1345).
2. 2-Methylcitrate <=> 2-Methyl-trans-aconitate. Reaction R11263. No gene is listed for this step.
3. 2-Methyl-trans-aconitate <=> (Z)-But-2-ene-1,2,3-tricarboxylate. Reaction R11264. No gene is listed for this step.
- Alternative to steps 2-3: 2-Methylcitrate <=> (Z)-But-2-ene-1,2,3-tricarboxylate. 2-Methylcitrate <=> (Z)-But-2-ene-1,2,3-tricarboxylate + H2O (R04424, EC 4.2.1.79). Catalysed by 2-methylcitrate dehydratase: prpD (XBJ1_1346).
4. (Z)-But-2-ene-1,2,3-tricarboxylate <=> (2S,3R)-3-Hydroxybutane-1,2,3-tricarboxylate. (2S,3R)-3-Hydroxybutane-1,2,3-tricarboxylate <=> (Z)-But-2-ene-1,2,3-tricarboxylate + H2O (R04425, EC 4.2.1.99). Catalysed by aconitate hydratase 2 / 2-methylisocitrate dehydratase: acnB (XBJ1_3452); aconitate hydratase A / 2-methylisocitrate dehydratase: acnA (XBJ1_2292).
5. (2S,3R)-3-Hydroxybutane-1,2,3-tricarboxylate <=> Succinate. (2S,3R)-3-Hydroxybutane-1,2,3-tricarboxylate <=> Pyruvate + Succinate (R00409, EC 4.1.3.30). Catalysed by isocitrate/methylisocitrate lyase: aceA (XBJ1_4008); methylisocitrate lyase: prpB (XBJ1_1344).
6. Succinate <=> Fumarate. Quinone + Succinate <=> Hydroquinone + Fumarate (R02164, EC 1.3.5.1). Catalysed by succinate dehydrogenase flavoprotein subunit: sdhA (XBJ1_1059); succinate dehydrogenase iron-sulfur subunit: sdhB (XBJ1_1058); succinate dehydrogenase cytochrome b subunit: sdhC (XBJ1_1061); succinate dehydrogenase membrane anchor subunit: sdhD (XBJ1_1060); succinate dehydrogenase flavoprotein subunit: frdA (XBJ1_0537); succinate dehydrogenase iron-sulfur subunit: frdB (XBJ1_0536); succinate dehydrogenase subunit C: frdC (XBJ1_0535); succinate dehydrogenase subunit D: frdD (XBJ1_0534).
7. Fumarate <=> (S)-Malate. (S)-Malate <=> Fumarate + H2O (R01082, EC 4.2.1.2). Catalysed by fumarate hydratase, class II: fumC (XBJ1_2316).
8. (S)-Malate <=> Oxaloacetate. (S)-Malate + NAD+ <=> Oxaloacetate + NADH + H+ (R00342, EC 1.1.1.37). Catalysed by malate dehydrogenase: mdh (XBJ1_0349).

## Assimilatory sulfate reduction, sulfate => H2S (module M00176, complete in this genome)
1. Sulfate <=> Adenylyl sulfate. ATP + Sulfate <=> Diphosphate + Adenylyl sulfate (R00529, EC 2.7.7.4). Catalysed by sulfate adenylyltransferase subunit 1: cysN (XBJ1_3607); sulfate adenylyltransferase subunit 2: cysD (XBJ1_3608).
2. Adenylyl sulfate <=> 3'-Phosphoadenylyl sulfate. ATP + Adenylyl sulfate <=> ADP + 3'-Phosphoadenylyl sulfate (R00509, EC 2.7.1.25). Catalysed by adenylylsulfate kinase: cysC (XBJ1_3606).
3. 3'-Phosphoadenylyl sulfate <=> Sulfite. Thioredoxin + 3'-Phosphoadenylyl sulfate <=> Thioredoxin disulfide + Sulfite + Adenosine 3',5'-bisphosphate (R02021, EC 1.8.4.8). Catalysed by phosphoadenosine phosphosulfate reductase: cysH (XBJ1_3610).
4. Sulfite <=> Hydrogen sulfide. Hydrogen sulfide + 3 NADP+ + 3 H2O <=> Sulfite + 3 NADPH + 3 H+ (R00858, EC 1.8.1.2). Catalysed by sulfite reductase (NADPH) flavoprotein alpha-component: cysJ (XBJ1_3612); sulfite reductase (NADPH) hemoprotein beta-component: cysI (XBJ1_3611).

## Phosphate acetyltransferase-acetate kinase pathway, acetyl-CoA => acetate (module M00579, complete in this genome)
1. Acetyl-CoA <=> Acetyl phosphate. Acetyl-CoA + Orthophosphate <=> CoA + Acetyl phosphate (R00230, EC 2.3.1.8). Catalysed by phosphate acetyltransferase: pta (XBJ1_2935).
2. Acetyl phosphate <=> Acetate. ATP + Acetate <=> ADP + Acetyl phosphate (R00315, EC 2.7.2.1). Catalysed by acetate kinase: ackA (XBJ1_2934).

## Reductive pentose phosphate cycle (Calvin cycle) (module M00165, partly present)
1. CO2 + D-Ribulose 1,5-bisphosphate <=> 3-Phospho-D-glycerate. Reaction R00024. No gene is listed for this step.
2. 3-Phospho-D-glycerate <=> 3-Phospho-D-glyceroyl phosphate. ATP + 3-Phospho-D-glycerate <=> ADP + 3-Phospho-D-glyceroyl phosphate (R01512, EC 2.7.2.3). Catalysed by phosphoglycerate kinase: pgk (XBJ1_3082).
3. 3-Phospho-D-glyceroyl phosphate <=> D-Glyceraldehyde 3-phosphate. D-Glyceraldehyde 3-phosphate + Orthophosphate + NAD+ <=> 3-Phospho-D-glyceroyl phosphate + NADH + H+ (R01061, EC 1.2.1.12). Catalysed by glyceraldehyde 3-phosphate dehydrogenase (phosphorylating): gapA (XBJ1_2452).
4. D-Glyceraldehyde 3-phosphate <=> Glycerone phosphate (R01015, EC 5.3.1.1). Catalysed by triosephosphate isomerase (TIM): tpiA (XBJ1_4297).
5. D-Glyceraldehyde 3-phosphate + Glycerone phosphate <=> D-Fructose 1,6-bisphosphate. D-Fructose 1,6-bisphosphate <=> Glycerone phosphate + D-Glyceraldehyde 3-phosphate (R01068, EC 4.1.2.13). Catalysed by fructose-bisphosphate aldolase, class II: fbaA (XBJ1_3083).
6. D-Fructose 1,6-bisphosphate <=> D-Fructose 6-phosphate. D-Fructose 1,6-bisphosphate + H2O <=> D-Fructose 6-phosphate + Orthophosphate (R00762, EC 3.1.3.11). Catalysed by fructose-1,6-bisphosphatase I: fbp (XBJ1_0346).
7. D-Fructose 6-phosphate + D-Glyceraldehyde 3-phosphate <=> D-Erythrose 4-phosphate + D-Xylulose 5-phosphate. Reaction R01067 (tktA), as in step 8 of module M00004.
8. D-Erythrose 4-phosphate + Glycerone phosphate <=> Sedoheptulose 1,7-bisphosphate. Sedoheptulose 1,7-bisphosphate <=> Glycerone phosphate + D-Erythrose 4-phosphate (R01829, EC 4.1.2.13). Catalysed by fructose-bisphosphate aldolase, class II: fbaA.
9. From the product of step 7: D-Erythrose 4-phosphate + D-Fructose 6-phosphate <=> Sedoheptulose 7-phosphate + D-Glyceraldehyde 3-phosphate. Reaction R08575 (talB), as in step 7 of module M00004.
10. From the product of step 8: Sedoheptulose 1,7-bisphosphate <=> Sedoheptulose 7-phosphate. Reaction R01845. No gene is listed for this step.
11. Sedoheptulose 7-phosphate + D-Glyceraldehyde 3-phosphate <=> D-Ribose 5-phosphate + D-Xylulose 5-phosphate. Reaction R01641 (tktA), as in step 6 of module M00004.
12. D-Ribose 5-phosphate <=> D-Ribulose 5-phosphate. Reaction R01056 (rpiA), as in step 5 of module M00004.
13. From the product of step 11: D-Xylulose 5-phosphate <=> D-Ribulose 5-phosphate. Reaction R01529 (rpe), as in step 4 of module M00004.
14. D-Ribulose 5-phosphate <=> D-Ribulose 1,5-bisphosphate. Reaction R01523. No gene is listed for this step.

## Reductive citrate cycle (Arnon-Buchanan cycle) (module M00173, partly present)
1. Acetyl-CoA <=> Pyruvate. Reaction R01196 or R10866. No gene is listed for this step.
2. Pyruvate <=> Phosphoenolpyruvate. ATP + Pyruvate + H2O <=> AMP + Phosphoenolpyruvate + Orthophosphate (R00199, EC 2.7.9.2). Catalysed by pyruvate, water dikinase: pps (XBJ1_2510).
3. Phosphoenolpyruvate <=> Oxaloacetate. Orthophosphate + Oxaloacetate <=> H2O + Phosphoenolpyruvate + CO2 (R00345, EC 4.1.1.31). Catalysed by phosphoenolpyruvate carboxylase: ppc (XBJ1_4275).
4. Oxaloacetate <=> (S)-Malate. Reaction R00342 (mdh), as in step 8 of module M00982.
5. (S)-Malate <=> Fumarate. Reaction R01082 (fumC), as in step 7 of module M00982.
6. Fumarate <=> Succinate. Reaction R02164 (sdhA, sdhB, sdhC, sdhD, frdA, frdB, frdC, frdD), as in step 6 of module M00982.
7. Succinate <=> Succinyl-CoA. ATP + Succinate + CoA <=> ADP + Orthophosphate + Succinyl-CoA (R00405, EC 6.2.1.5). Catalysed by succinyl-CoA synthetase alpha subunit: sucD (XBJ1_1054); succinyl-CoA synthetase beta subunit: sucC (XBJ1_1055).
8. Succinyl-CoA <=> 2-Oxoglutarate. Reaction R01197. No gene is listed for this step.
9. 2-Oxoglutarate <=> Isocitrate. Isocitrate + NADP+ <=> 2-Oxoglutarate + CO2 + NADPH + H+ (R00267, EC 1.1.1.42). Catalysed by isocitrate dehydrogenase: icd (XBJ1_2828).
10. Isocitrate <=> cis-Aconitate. Isocitrate <=> cis-Aconitate + H2O (R01900, EC 4.2.1.3). Catalysed by aconitate hydratase: acnA; aconitate hydratase 2 / 2-methylisocitrate dehydratase: acnB.
11. cis-Aconitate <=> Citrate. Citrate <=> cis-Aconitate + H2O (R01325, EC 4.2.1.3). Catalysed by aconitate hydratase: acnA; aconitate hydratase 2 / 2-methylisocitrate dehydratase: acnB.
12. Citrate <=> (3S)-Citryl-CoA. Reaction R01322. No gene is listed for this step.
13. (3S)-Citryl-CoA <=> Oxaloacetate + Acetyl-CoA. Reaction R00354. No gene is listed for this step.

## Further reactions
- Acetyl-CoA <=> Malonyl-CoA. ATP + Acetyl-CoA + HCO3- <=> ADP + Orthophosphate + Malonyl-CoA (R00742, EC 6.4.1.2). Catalysed by acetyl-CoA carboxylase, biotin carboxylase subunit: accC (XBJ1_3797); acetyl-CoA carboxylase carboxyl transferase subunit alpha: accA (XBJ1_0605); acetyl-CoA carboxylase carboxyl transferase subunit beta: accD (XBJ1_2963); acetyl-CoA carboxylase biotin carboxyl carrier protein: accB (XBJ1_3798); acetyl-CoA/propionyl-CoA/long-chain acyl-CoA carboxylase, biotin carboxylase, biotin carboxyl carrier protein: accA (XBJ1_0532).
- 3-Hydroxypropionyl-CoA <=> Propenoyl-CoA. 3-Hydroxypropionyl-CoA <=> Propenoyl-CoA + H2O (R03045, EC 4.2.1.17). Catalysed by enoyl-CoA hydratase: paaF; 3-hydroxyacyl-CoA dehydrogenase / enoyl-CoA hydratase / 3-hydroxybutyryl-CoA epimerase: fadJ; 3-hydroxyacyl-CoA dehydrogenase / enoyl-CoA hydratase / 3-hydroxybutyryl-CoA epimerase / enoyl-CoA isomerase: fadB.
- Propenoyl-CoA <=> Propanoyl-CoA. Propanoyl-CoA + NADP+ <=> Propenoyl-CoA + NADPH + H+ (R00919, EC 1.3.1.-). Catalysed by acrylyl-CoA reductase (NADPH): yhdH (XBJ1_3800).
- Propanoyl-CoA <=> (S)-Methylmalonyl-CoA. ATP + Propanoyl-CoA + HCO3- <=> ADP + Orthophosphate + (S)-Methylmalonyl-CoA (R01859, EC 6.4.1.3). Catalysed by acetyl-CoA/propionyl-CoA/long-chain acyl-CoA carboxylase, biotin carboxylase, biotin carboxyl carrier protein: accA.
- Crotonoyl-CoA <=> (S)-3-Hydroxybutanoyl-CoA. (S)-3-Hydroxybutanoyl-CoA <=> Crotonoyl-CoA + H2O (R03026, EC 4.2.1.17). Catalysed by enoyl-CoA hydratase: paaF; 3-hydroxyacyl-CoA dehydrogenase / enoyl-CoA hydratase / 3-hydroxybutyryl-CoA epimerase: fadJ; 3-hydroxyacyl-CoA dehydrogenase / enoyl-CoA hydratase / 3-hydroxybutyryl-CoA epimerase / enoyl-CoA isomerase: fadB.
- (S)-3-Hydroxybutanoyl-CoA <=> Acetoacetyl-CoA. (S)-3-Hydroxybutanoyl-CoA + NAD+ <=> Acetoacetyl-CoA + NADH + H+ (R01975, EC 1.1.1.35). Catalysed by 3-hydroxyacyl-CoA dehydrogenase / enoyl-CoA hydratase / 3-hydroxybutyryl-CoA epimerase: fadJ; 3-hydroxyacyl-CoA dehydrogenase / enoyl-CoA hydratase / 3-hydroxybutyryl-CoA epimerase / enoyl-CoA isomerase: fadB.
- Acetoacetyl-CoA <=> Acetyl-CoA. 2 Acetyl-CoA <=> CoA + Acetoacetyl-CoA (R00238, EC 2.3.1.16). Catalysed by acetyl-CoA acyltransferase: fadA, fadI.
- 2-Hydroxymuconate <=> gamma-Oxalocrotonate (R03966, EC 5.3.2.6). Catalysed by 4-oxalocrotonate tautomerase: XBJ1_0256.
- Acetaldehyde <=> Acetyl-CoA. Acetaldehyde + CoA + NAD+ <=> Acetyl-CoA + NADH + H+ (R00228, EC 1.2.1.10). Catalysed by acetaldehyde dehydrogenase (acetylating): XBJ1_0406; acetaldehyde dehydrogenase / alcohol dehydrogenase: adhE (XBJ1_2430).
- 2-Hydroxy-5-methyl-cis,cis-muconate <=> 2-Oxo-5-methyl-cis-muconate (R05389, EC 5.3.2.6). Catalysed by 4-oxalocrotonate tautomerase: XBJ1_0256.
- Oxaloacetate + Acetyl-CoA <=> Citrate. Citrate + CoA <=> Acetyl-CoA + H2O + Oxaloacetate (R00351, EC 2.3.3.1, 2.3.3.5). Catalysed by citrate synthase: gltA (XBJ1_1062); 2-methylcitrate synthase: prpC.
- Isocitrate <=> Oxalosuccinate. Isocitrate + NADP+ <=> Oxalosuccinate + NADPH + H+ (R01899, EC 1.1.1.42). Catalysed by isocitrate dehydrogenase: icd.
- Oxalosuccinate <=> 2-Oxoglutarate. Oxalosuccinate <=> 2-Oxoglutarate + CO2 (R00268, EC 1.1.1.42). Catalysed by isocitrate dehydrogenase: icd.
- 2-Oxoglutarate <=> L-Glutamate. L-Glutamate + NADP+ + H2O <=> 2-Oxoglutarate + Ammonia + NADPH + H+ (R00248, EC 1.4.1.13, 1.4.1.4). Catalysed by glutamate dehydrogenase (NADP+): gdhA (XBJ1_0091); glutamate synthase (NADPH) large chain: gltB (XBJ1_3852); glutamate synthase (NADPH) small chain: gltD (XBJ1_3851).
- 5-Oxopentanoate <=> Glutarate. 5-Oxopentanoate + NAD+ + H2O <=> Glutarate + NADH + H+ (R02401, EC 1.2.1.20). Catalysed by succinate-semialdehyde dehydrogenase / glutarate-semialdehyde dehydrogenase: gabD (XBJ1_0871).
- L-Lysine <=> D-Lysine (R00460, EC 5.1.1.10). Catalysed by amino-acid racemase: XBJ1_3817.
- (R)-2-Hydroxyglutarate <=> 2-Oxoglutarate (R13036, EC 1.1.-.-). Catalysed by (R)-2-hydroxyglutarate dehydrogenase: ydiJ (XBJ1_2508).
- Glycine <=> L-Serine. 5,10-Methylenetetrahydrofolate + Glycine + H2O <=> Tetrahydrofolate + L-Serine (R00945, EC 2.1.2.1). Catalysed by glycine hydroxymethyltransferase: glyA (XBJ1_3033).
- Hydroxypyruvate <=> D-Glycerate. D-Glycerate + NAD+ <=> Hydroxypyruvate + NADH + H+ (R01388, EC 1.1.1.81). Catalysed by glyoxylate/hydroxypyruvate reductase: ghrA (XBJ1_2213).
- D-Glycerate <=> 2-Phospho-D-glycerate. D-Glycerate + ATP <=> 2-Phospho-D-glycerate + ADP (R08572, EC 2.7.1.165). Catalysed by glycerate 2-kinase: garK (XBJ1_0557).
- 2-Phospho-D-glycerate <=> Phosphoenolpyruvate. 2-Phospho-D-glycerate <=> Phosphoenolpyruvate + H2O (R00658, EC 4.2.1.11). Catalysed by enolase 1/2/3: eno (XBJ1_3651).
- Acetate <=> Acetyl-CoA. ATP + Acetate + CoA <=> AMP + Diphosphate + Acetyl-CoA (R00235, EC 6.2.1.1). Catalysed by acetyl-CoA synthetase: acs (XBJ1_0050).
- 10-Formyltetrahydrofolate <=> 5,10-Methenyltetrahydrofolate. 5,10-Methenyltetrahydrofolate + H2O <=> 10-Formyltetrahydrofolate + H+ (R01655, EC 3.5.4.9). Catalysed by methylenetetrahydrofolate dehydrogenase (NADP+) / methenyltetrahydrofolate cyclohydrolase: folD (XBJ1_1158).
- 5,10-Methenyltetrahydrofolate <=> 5,10-Methylenetetrahydrofolate. 5,10-Methylenetetrahydrofolate + NADP+ <=> 5,10-Methenyltetrahydrofolate + NADPH (R01220, EC 1.5.1.5). Catalysed by methylenetetrahydrofolate dehydrogenase (NADP+) / methenyltetrahydrofolate cyclohydrolase: folD.
- 5,10-Methylenetetrahydrofolate <=> 5-Methyltetrahydrofolate. 5-Methyltetrahydrofolate + NAD+ <=> 5,10-Methylenetetrahydrofolate + NADH + H+ (R07168, EC 1.5.1.54). Catalysed by methylenetetrahydrofolate reductase (NADH): metF (XBJ1_4273).
- (2R)-3-Sulfolactate <=> 3-Sulfopyruvate. (2R)-3-Sulfolactate + NAD+ <=> 3-Sulfopyruvate + NADH + H+ (R07136, EC 1.1.1.37). Catalysed by malate dehydrogenase: mdh.
